Terpenoid backbone biosynthesis in Erysipelotrichaceae nov ERR1203963
Subsystem of AGORA2 Erysipelotrichaceae nov ERR1203963, a genome-scale metabolic model of Erysipelotrichaceae nov ERR1203963, version 2.01. It holds 14 reactions and 8 genes.

1. 1-deoxy-D-xylulose 5-phosphate synthase (DXPS), EC 4.1.3.37
   Glyceraldehyde 3-phosphate + H+ + Pyruvate → CO2 + 1-deoxy-D-xylulose 5-phosphate  (cytosol)
   Genes: ERR1203963.contigs.RAST.CDS.2442

2. 1-deoxy-D-xylulose reductoisomerase, reversible (DXPRIr), EC 1.1.1.267
   1-deoxy-D-xylulose 5-phosphate + H+ + NADPH ⇌ 2-C-methyl-D-erythritol 4-phosphate + NADP+  (cytosol)
   Genes: ERR1203963.contigs.RAST.CDS.2406

3. 2-C-methyl-D-erythritol 4-phosphate cytidylyltransferase (MEPCT), EC 2.7.7.60
   2-C-methyl-D-erythritol 4-phosphate + CTP + H+ → 4-(cytidine 5-diphospho)-2-C-methyl-D-erythritol + Diphosphate  (cytosol)
   Genes: ERR1203963.contigs.RAST.CDS.2087

4. 4-(cytidine 5-diphospho)-2-C-methyl-D-erythritol kinase (CDPMEK), EC 2.7.1.148
   4-(cytidine 5-diphospho)-2-C-methyl-D-erythritol + ATP → 2-phospho-4-(cytidine 5-diphospho)-2-C-methyl-D-erythritol + ADP + H+  (cytosol)
   Genes: ERR1203963.contigs.RAST.CDS.1912

5. 2-C-methyl-D-erythritol 2,4-cyclodiphosphate synthase (MECDPS), EC 4.6.1.12
   2-phospho-4-(cytidine 5-diphospho)-2-C-methyl-D-erythritol → 2-C-methyl-D-erythritol 2,4-cyclodiphosphate + CMP  (cytosol)
   Genes: ERR1203963.contigs.RAST.CDS.1026

6. 2C-methyl-D-erythritol 2,4 cyclodiphosphate dehydratase (MECDPDH2), EC 1.17.7.1
   2-C-methyl-D-erythritol 2,4-cyclodiphosphate + NADH → 1-hydroxy-2-methyl-2-(E)-butenyl 4-diphosphate + H2O + NAD+  (cytosol)
   Genes: ERR1203963.contigs.RAST.CDS.2672

7. 1-hydroxy-2-methyl-2-(E)-butenyl 4-diphosphate reductase (dmpp) (DMPPS), EC 1.17.1.2
   1-hydroxy-2-methyl-2-(E)-butenyl 4-diphosphate + H+ + NADH → Dimethylallyl diphosphate + H2O + NAD+  (cytosol)
   Genes: ERR1203963.contigs.RAST.CDS.2678

8. 4-hydroxy-3-methylbut-2-enyl diphosphate reductase (NADP), reversible (DMPPS2r), EC 1.17.1.2
   1-hydroxy-2-methyl-2-(E)-butenyl 4-diphosphate + H+ + NADPH ⇌ Dimethylallyl diphosphate + H2O + NADP+  (cytosol)
   Genes: ERR1203963.contigs.RAST.CDS.2678

9. 1-hydroxy-2-methyl-2-(E)-butenyl 4-diphosphate reductase (ipdp) (IPDPS), EC 1.17.1.2
   1-hydroxy-2-methyl-2-(E)-butenyl 4-diphosphate + H+ + NADH → H2O + Isopentenyl diphosphate + NAD+  (cytosol)
   Genes: ERR1203963.contigs.RAST.CDS.2678

10. geranylgeranyltranstransferase (GGTT), EC 2.5.1.81
   2-trans,6-trans,10-trans-geranylgeranyl diphosphate(3-) + Isopentenyl diphosphate → all-trans-Pentaprenyl diphosphate + Diphosphate  (cytosol)
   Genes: ERR1203963.contigs.RAST.CDS.1542

11. trans-pentaprenyltranstransferase (PPTT), EC 2.5.1.90
   Isopentenyl diphosphate + all-trans-Pentaprenyl diphosphate → all-trans-Hexaprenyl diphosphate + Diphosphate  (cytosol)
   Genes: ERR1203963.contigs.RAST.CDS.1542

12. trans-hexaprenyltranstransferase (HEXTT), EC 2.5.1.30
   all-trans-Hexaprenyl diphosphate + Isopentenyl diphosphate → all-trans-Heptaprenyl diphosphate + Diphosphate  (cytosol)
   Genes: ERR1203963.contigs.RAST.CDS.1542 and unknown gene

13. all-trans-Heptaprenyltransferase (HETT), EC 2.5.1.90
   all-trans-Heptaprenyl diphosphate + Isopentenyl diphosphate → all-trans-Octaprenyl diphosphate + Diphosphate  (cytosol)

14. isopentenyl-diphosphateNAD(P)+ oxidoreductase (IPDPS2), EC 1.17.1.2
   1-hydroxy-2-methyl-2-(E)-butenyl 4-diphosphate + H+ + NADPH → H2O + Isopentenyl diphosphate + NADP+  (cytosol)
   Genes: ERR1203963.contigs.RAST.CDS.2678